Inorganic Ion Transport and Metabolism in an organism or community that the file does not name
Subsystem of SRR9275315.asm1 (Gibbons-Lab/2021_microbiome_course_data), a genome-scale metabolic model of an organism or community that the file does not name. It holds 54 reactions and 57 genes.
The model file names no subsystems; reactions are grouped by the subsystem or pathway that their identifiers have in BiGG, VMH, KEGG or MetaCyc, so a group may be only a fragment of its pathway.

- Calcium [cytosol] + Sodium [periplasm] <=> Calcium [periplasm] + Sodium [cytosol]. Calcium / sodium antiporter (1:1), encoded by k141_31_31. Rhea 29255, 29256; MetaNetX MNXR96460.
- 2 Chloride [cytosol] + H+ [periplasm] => 2 Chloride [periplasm] + H+ [cytosol]. Chloride transport out via proton antiport (2:1) (periplasm), encoded by k141_123_92 or k141_182_1. Rhea 29567, 29568; MetaNetX MNXR96796.
- ATP [cytosol] + Copper [cytosol] + H2O [cytosol] => ADP [cytosol] + Copper [periplasm] + H+ [cytosol] + Phosphate [cytosol]. Copper (Cu+2) ABC transporter (periplasm) (EC 3.6.3.4), encoded by k141_243_18 or k141_346_71. Rhea 10376, 10377; MetaNetX MNXR96950.
- Hydrogen cyanide + Thiosulfate => H+ + Sulfite + Thiocyanate in the periplasm. Cyanide sulfurtransferase (periplasmic) (EC 2.8.1.1), encoded by k141_332_99. Rhea 16881, 16882; KEGG R01931; MetaNetX MNXR138187.
- 2-3-dihydroxybenzoylserine trimer-Fe-III [extracellular space] + H+ [periplasm] => 2-3-dihydroxybenzoylserine trimer-Fe-III [periplasm] + H+ [cytosol]. 23dhbsz3  Fe III import, encoded by k141_336_68. MetaNetX MNXR97373.
- ATP [cytosol] + 2-3-dihydroxybenzoylserine trimer-Fe-III [periplasm] + H2O [cytosol] => ADP [cytosol] + 2-3-dihydroxybenzoylserine trimer-Fe-III [cytosol] + H+ [cytosol] + Phosphate [cytosol]. 23dhbsz3 Fe III transport via ABC system periplasm, encoded by k141_254_17 and k141_269_13. MetaNetX MNXR97371.
- 2 2-3-dihydroxybenzoylserine trimer-Fe-III + NADPH => 2 2-3-dihydroxybenzoylserine trimer + 2 Fe2+ + 3 H+ + NADP+ in the cytosol. Fe(III)-(2,3-dihydroxybenzoylserine)3 reductase via NADPH, no gene assigned.
- 2-3-dihydroxybenzoylserine trimer + H2O => 2-3-dihydroxybenzoylserine dimer + 2,3-dihydroxybenzoylserine + H+ in the cytosol. 23DHBS polymer hydrolase, no gene assigned. MetaNetX MNXR97376.
- 2-3-dihydroxybenzoylserine dimer + H2O => 2 2,3-dihydroxybenzoylserine + H+ in the cytosol. 23DHBS polymer hydrolase, no gene assigned. MetaNetX MNXR97375.
- ATP [cytosol] + Fe2+ [periplasm] + H2O [cytosol] => ADP [cytosol] + Fe2+ [cytosol] + H+ [cytosol] + Phosphate [cytosol]. Iron (II) transport via ABC system (periplasm), encoded by k141_310_107 or k141_344_10. MetaNetX MNXR99504.
- Fe2+ [periplasm] + H+ [periplasm] => Fe2+ [cytosol] + H+ [cytosol]. Iron (II) transport in via proton symport (periplasm), encoded by k141_97_74. Rhea 29579, 29580; MetaNetX MNXR99501.
- ATP [cytosol] + Fe(III)dicitrate [periplasm] + H2O [cytosol] => ADP [cytosol] + 2 Citrate [cytosol] + Iron (Fe3+) [cytosol] + H+ [cytosol] + Phosphate [cytosol]. Iron transport from ferric-dicitrate via ABC system (periplasm), encoded by k141_254_16 or (k141_254_17 and k141_269_13) or (k141_269_14 and k141_278_12). MetaNetX MNXR99508.
- ATP [cytosol] + Iron (Fe3+) [periplasm] + H2O [cytosol] => ADP [cytosol] + Iron (Fe3+) [cytosol] + H+ [cytosol] + Phosphate [cytosol]. Iron (III) transport via ABC system (periplasm to cytoplasm) (EC 3.6.3.30), encoded by k141_278_314 or k141_79_4 or (k141_278_314 and k141_278_79). Rhea 12332, 12333; MetaNetX MNXR99525.
- ATP [cytosol] + Fe-enterobactin [periplasm] + H2O [cytosol] => ADP [cytosol] + Fe-enterobactin [cytosol] + H+ [cytosol] + Phosphate [cytosol]. Fe-enterobactin transport via ABC system (periplasm) (EC 3.6.3.34), encoded by k141_254_17 and k141_269_13. MetaNetX MNXR99546.
- 2 Fe-enterobactin + NADPH => 2 Enterochelin + 2 Fe2+ + H+ + NADP+ in the cytosol. Fe-enterobactin reduction via nadph, no gene assigned.
- Enterochelin [periplasm] + H+ [periplasm] => Enterochelin [extracellular space] + H+ [cytosol]. Enterochelin transport (secretion periplasm), no gene assigned. MetaNetX MNXR99548.
- ATP [cytosol] + H2O [cytosol] + Mercury charged 2 [cytosol] => ADP [cytosol] + H+ [cytosol] + Mercury charged 2 [periplasm] + Phosphate [cytosol]. Mercury (Hg+2) ABC transporter (periplasm), encoded by k141_243_18. MetaNetX MNXR100623.
- Magnesium [periplasm] => Magnesium [cytosol]. Magnesium (+2) transport in via diffusion, encoded by k141_266_31 or k141_51_6. Rhea 29827, 29828; MetaNetX MNXR101507.
- ATP [cytosol] + H2O [cytosol] + Magnesium [periplasm] => ADP [cytosol] + H+ [cytosol] + Magnesium [cytosol] + Phosphate [cytosol]. Magnesium (Mg+2) ABC transporter (ubtake, periplasm) (EC 3.6.3.2), encoded by k141_243_32 or k141_49_47 or (k141_176_22 and k141_266_31). Rhea 10260, 10261; MetaNetX MNXR101505.
- ATP [cytosol] + H2O [cytosol] + Manganese [periplasm] => ADP [cytosol] + H+ [cytosol] + Manganese [cytosol] + Phosphate [cytosol]. Manganese Mn2 transport via ABC system periplasm (EC 3.6.3.35), encoded by k141_224_99 or k141_310_107 or k141_322_6 or k141_94_11. Rhea 17365, 17366; MetaNetX MNXR101680.
- ATP [cytosol] + H2O [cytosol] + Molybdate [periplasm] => ADP [cytosol] + H+ [cytosol] + Molybdate [cytosol] + Phosphate [cytosol]. Molybdate transport via ABC system (periplasm) (EC 3.6.3.29), encoded by k141_147_9 or k141_278_79 or k141_39_15. Rhea 22020, 22021; MetaNetX MNXR101689.
- 2 H+ [periplasm] + Sodium [cytosol] => 2 H+ [cytosol] + Sodium [periplasm]. Sodium proton antiporter (H:NA is 2) (periplasm), encoded by k141_97_83. Rhea 29251, 29252; MetaNetX MNXR101915.
- H+ [periplasm] + Sodium [cytosol] => H+ [cytosol] + Sodium [periplasm]. Sodium transport out via proton antiport (cytoplasm to periplasm), encoded by k141_139_91 or k141_182_16 or k141_286_6 or k141_92_22. Rhea 29419, 29420; MetaNetX MNXR101803.
- Ammonium [periplasm] <=> Ammonium [cytosol]. Ammonia reversible transport (periplasm), encoded by k141_336_26 (can also be spontaneous). Rhea 28747, 28748; MetaNetX MNXR101950.
- H+ [periplasm] + Nitrite [periplasm] => H+ [cytosol] + Nitrite [cytosol]. Nitrite transport in via proton symport, reversible (periplasm), encoded by k141_34_53. MetaNetX MNXR101984.
- O2 [periplasm] <=> O2 [cytosol]. O2 transport via diffusion (periplasm), spontaneous (no gene). MetaNetX MNXR102090.
- H+ [periplasm] + Phosphate [periplasm] => H+ [cytosol] + Phosphate [cytosol]. Phosphate reversible transport via symport (periplasm), encoded by k141_182_15. Rhea 29939, 29940; MetaNetX MNXR102872.
- Phosphate [cytosol] => Phosphate [periplasm]. Phosphate export via facillated diffusion (periplasm), encoded by k141_243_29.
- ATP [cytosol] + H2O [cytosol] + Phosphate [periplasm] => ADP [cytosol] + H+ [cytosol] + 2 Phosphate [cytosol]. Phosphate transport via ABC system (uptake, periplasm) (EC 3.6.3.27), encoded by k141_39_14 and k141_39_15 and k141_39_16. Rhea 24440, 24441; MetaNetX MNXR102870.
- ATP [cytosol] + H2O [cytosol] + Salmochelin-S4-Fe-III [periplasm] => ADP [cytosol] + H+ [cytosol] + Phosphate [cytosol] + Salmochelin-S4-Fe-III [cytosol]. Salmochelin S4 Fe III transport via ABC system periplasm, encoded by k141_254_17 and k141_269_13. MetaNetX MNXR104256.
- FADH2 + 2 Salmochelin-S4-Fe-III => FAD + 2 Fe2+ + 4 H+ + 2 Salmochelin-S4 in the cytosol. Salmochelin S4 Fe III reduction Fe III unloading, no gene assigned. MetaNetX MNXR104253.
- H+ [periplasm] + Salmochelin-S4 [periplasm] => H+ [cytosol] + Salmochelin-S4 [extracellular space]. Salmochelin S4 transport secretion periplasm, no gene assigned. MetaNetX MNXR104261.
- Selenite [extracellular space] <=> Selenite [cytosol]. Selenite transport via diffusion, cytosol, no gene assigned. Rhea 34891, 34892; MetaNetX MNXR104325.
- ATP [cytosol] + H2O [cytosol] + Selenate [periplasm] => ADP [cytosol] + H+ [cytosol] + Phosphate [cytosol] + Selenate [cytosol]. Selenatenate transport via ABC system (periplasm), encoded by k141_278_12 or k141_278_79.
- Selenate [extracellular space] <=> Selenate [cytosol]. SELt, no gene assigned.
- 2 H+ [periplasm] + Selenate [periplasm] => 2 H+ [cytosol] + Selenate [cytosol]. Selenate transport via proton symport (periplasm), encoded by k141_278_79. MetaNetX MNXR104328.
- ATP [cytosol] + H2O [cytosol] + Selenite [periplasm] => ADP [cytosol] + H+ [cytosol] + Phosphate [cytosol] + Selenite [cytosol]. Selenite ABC transporter (periplasm), encoded by k141_278_79.
- H+ [periplasm] + Selenite [periplasm] => H+ [cytosol] + Selenite [cytosol]. Selenite transport via proton symport (periplasm), encoded by k141_278_79. MetaNetX MNXR104445.
- H+ [periplasm] + Sulfate [periplasm] => H+ [cytosol] + Sulfate [cytosol]. Sulfate transport in via proton symport (periplasm to cytoplasm), encoded by k141_224_38. Rhea 28574, 28575; MetaNetX MNXR104466.
- ATP [cytosol] + H2O [cytosol] + Sulfate [periplasm] => ADP [cytosol] + H+ [cytosol] + Phosphate [cytosol] + Sulfate [cytosol]. Sulfate transport via ABC system (periplasm) (EC 3.6.3.25), encoded by k141_147_9 or k141_278_12 or k141_278_79 or k141_39_15. Rhea 10192, 10193; MetaNetX MNXR104655.
- ATP [cytosol] + H2O [cytosol] + Thiosulfate [periplasm] => ADP [cytosol] + H+ [cytosol] + Phosphate [cytosol] + Thiosulfate [cytosol]. Thiosulfate transport via ABC system (periplasm) (EC 3.6.3.25), encoded by k141_147_9 or k141_278_12 or k141_278_79. Rhea 29871, 29872; MetaNetX MNXR104964.
- ATP [cytosol] + Cadmium [cytosol] + H2O [cytosol] => ADP [cytosol] + Cadmium [periplasm] + H+ [cytosol] + Phosphate [cytosol]. Cadmium (Cd+2) ABC transporter (periplasm) (EC 3.6.3.3, 3.6.3.46), encoded by k141_243_18. Rhea 12132, 12133; MetaNetX MNXR96495.
- Cadmium [periplasm] => Cadmium [cytosol]. Cadmium (+2) transport in via permease (no H+), no gene assigned. Rhea 28707, 28708; MetaNetX MNXR96499.
- ATP [cytosol] + Co2+ [cytosol] + H2O [cytosol] => ADP [cytosol] + Co2+ [periplasm] + H+ [cytosol] + Phosphate [cytosol]. Cobalt (Co+2) ABC transporter (periplasm), encoded by k141_243_18 or (k141_173_90 and k141_278_12). Rhea 32779, 32780; MetaNetX MNXR96819.
- Co2+ [periplasm] => Co2+ [cytosol]. Cobalt transport in via permease (no H+), encoded by k141_51_6. Rhea 28578, 28579; MetaNetX MNXR96821.
- ATP [cytosol] + Co2+ [periplasm] + H2O [cytosol] => ADP [cytosol] + Co2+ [cytosol] + H+ [cytosol] + Phosphate [cytosol]. Cobalt II transport via ABC system periplasm I, encoded by k141_139_83 or (k141_173_90 and k141_278_12). Rhea 32779, 32780; MetaNetX MNXR96862.
- ATP [cytosol] + H2O [cytosol] + Potassium [periplasm] => ADP [cytosol] + H+ [cytosol] + Potassium [cytosol] + Phosphate [cytosol]. Potassium ABC transporter (periplasm) (EC 3.6.3.10, 3.6.3.12), encoded by (k141_90_19 and k141_90_20) or (k141_90_18 and k141_90_19 and k141_90_20) or (k141_90_16 and k141_90_18 and k141_90_19 and k141_90_20). Rhea 16777, 16778; MetaNetX MNXR100657.
- H+ [periplasm] + Potassium [cytosol] => H+ [cytosol] + Potassium [periplasm]. Potassium transport out via proton antiport (periplasm), encoded by k141_182_16 or k141_182_57 or k141_34_15 or k141_387_16 or k141_97_119. Rhea 29467, 29468; MetaNetX MNXR100939.
- H+ [periplasm] + Potassium [periplasm] => H+ [cytosol] + Potassium [cytosol]. Potassium transport in via proton symport (periplasm), encoded by k141_176_24 or k141_246_7 or k141_34_45. Rhea 28490, 28491; MetaNetX MNXR100951.
- ATP [cytosol] + H2O [cytosol] + Nickel [cytosol] => ADP [cytosol] + H+ [cytosol] + Nickel [periplasm] + Phosphate [cytosol]. Nickle (Ni+2) ABC transporter (periplasm) (EC 3.6.3.24), encoded by k141_243_18. Rhea 15557, 15558; MetaNetX MNXR101955.
- Nickel [periplasm] => Nickel [cytosol]. Nickel (+2) transport in via permease (no H+), encoded by k141_51_6. Rhea 29831, 29832; MetaNetX MNXR101958.
- ATP [cytosol] + H2O [cytosol] + Nickel [periplasm] => ADP [cytosol] + H+ [cytosol] + Nickel [cytosol] + Phosphate [cytosol]. Nickel transport via ABC system (uptake, periplasm) (EC 3.6.3.24), encoded by k141_269_13 or k141_283_7 or k141_29_19 or k141_49_47 or (k141_173_90 and k141_278_12). Rhea 15557, 15558; MetaNetX MNXR101959.
- ATP [cytosol] + H2O [cytosol] + Zinc [cytosol] => ADP [cytosol] + H+ [cytosol] + Phosphate [cytosol] + Zinc [periplasm]. Zinc (Zn+2) ABC transporter, efflux (periplasm) (EC 3.6.3.5), encoded by k141_243_18. Rhea 20621, 20622; MetaNetX MNXR105277.
- ATP [cytosol] + H2O [cytosol] + Zinc [periplasm] => ADP [cytosol] + H+ [cytosol] + Phosphate [cytosol] + Zinc [cytosol]. Zinc (Zn+2) transport via ABC system (periplasm) (EC 3.6.3.5), encoded by k141_224_99 or k141_264_3 or k141_278_12 or k141_278_79 or k141_90_12 or k141_94_11 or (k141_224_99 and k141_310_107). Rhea 29795, 29796; MetaNetX MNXR105281.

Genes: k141_31_31, k141_243_18, k141_123_92, k141_182_1, k141_173_90, k141_278_12, k141_51_6, k141_346_71, k141_332_99, k141_139_83, k141_254_17, k141_269_13, k141_336_68, k141_310_107, k141_344_10, k141_97_74, k141_254_16, k141_269_14, k141_278_314, k141_79_4, k141_278_79, k141_90_19, k141_90_20, k141_90_18, k141_90_16, k141_176_24, k141_246_7, k141_34_45, k141_182_16, k141_182_57, k141_34_15, k141_387_16, k141_97_119, k141_266_31, k141_243_32, k141_49_47, k141_176_22, k141_224_99, k141_322_6, k141_94_11, k141_147_9, k141_39_15, k141_97_83, k141_139_91, k141_286_6, k141_92_22, k141_336_26, k141_283_7, k141_29_19, k141_34_53, k141_182_15, k141_243_29, k141_39_14, k141_39_16, k141_224_38, k141_264_3, k141_90_12